Glycolysis / Gluconeogenesis in Helicobacter pylori (strain Gambia94/24)
Subsystem of Path2Models BMID000000142061, a genome-scale metabolic model of Helicobacter pylori (strain Gambia94/24). It holds 27 reactions and 21 genes.
The model assigns no subsystems; reactions are grouped by the KEGG pathway of their KEGG reaction, so a group may be only a fragment of its pathway. Arrows are two-way because the pipeline did not curate directions.

1. D-fructose-1,6-bisphosphate D-glyceraldehyde-3-phosphate-lyase (glycerone-phosphate-forming) (MNXR2184_i), EC 4.1.2.13
   D-fructofuranose 1,6-bisphosphate(4-) <-> D-glyceraldehyde 3-phosphate + glycerone phosphate  (intracellular)
   Genes: HPGAM_00910

2. D-glyceraldehyde-3-phosphate:NAD+ oxidoreductase (phosphorylating) (MNXR2549_i), EC 1.2.1.12, 1.2.1.13, 1.2.1.59
   H(+) + NADH(2-) + 3-phosphonato-D-glyceroyl phosphate(4-) <-> D-glyceraldehyde 3-phosphate + NAD(+) + phosphate  (intracellular)
   Genes: HPGAM_04755 or HPGAM_06960

3. D-glyceraldehyde-3-phosphate aldose-ketose-isomerase (MNXR5115_i), EC 5.3.1.1
   glycerone phosphate <-> D-glyceraldehyde 3-phosphate  (intracellular)
   Genes: HPGAM_00990

4. D-glyceraldehyde-3-phosphate:NADP+ oxidoreductase (phosphorylating) (MNXR2550_i), EC 1.2.1.13, 1.2.1.59
   H(+) + 3-phosphonato-D-glyceroyl phosphate(4-) + NADPH <-> NADP(+) + D-glyceraldehyde 3-phosphate + phosphate  (intracellular)
   Genes: HPGAM_04755 or HPGAM_06960

5. enzyme N6-(dihydrolipoyl)lysine:NAD+ oxidoreductase (MNXR60456_i), EC 1.8.1.4
   H(+) + NADH(2-) + Enzyme N6-(lipoyl)lysine <-> dihydrolipoylprotein + NAD(+)  (intracellular)
   Genes: HPGAM_03030 or HPGAM_03035 or HPGAM_03040 or HPGAM_03045 or HPGAM_05710 or HPGAM_05715 or HPGAM_05720 or HPGAM_05725

6. acetyl-CoA:enzyme N6-(dihydrolipoyl)lysine S-acetyltransferase (MNXR15075_i), EC 2.3.1.12
   dihydrolipoylprotein + acetyl-CoA(4-) <-> CoA + [Dihydrolipoyllysine-residue acetyltransferase] S-acetyldihydrolipoyllysine  (intracellular)
   Genes: HPGAM_05710 or HPGAM_05715 or HPGAM_05720 or HPGAM_05725

7. R03270 (MNXR59470_i), EC 1.2.4.1
   H(+) + [Dihydrolipoyllysine-residue acetyltransferase] S-acetyldihydrolipoyllysine + Thiamine diphosphate <-> 2-Hydroxyethyl-ThPP + Enzyme N6-(lipoyl)lysine  (intracellular)
   Genes: HPGAM_05710 or HPGAM_05715 or HPGAM_05720 or HPGAM_05725

8. pyruvate:thiamin diphosphate acetaldehydetransferase (decarboxylating) (MNXR59103_i), EC 1.2.4.1, 2.2.1.6, 4.1.1.1
   H(+) + H(+) + pyruvate + Thiamine diphosphate <-> CO(2) + 2-Hydroxyethyl-ThPP  (intracellular)
   Genes: HPGAM_05710 or HPGAM_05715 or HPGAM_05720 or HPGAM_05725

9. pyruvate:ferredoxin 2-oxidoreductase (CoA-acetylating) (MNXR56605_i), EC 1.2.7.-, 1.2.7.1
   H(+) + CO(2) + reduced ferredoxin + acetyl-CoA(4-) <-> CoA + oxidized ferredoxin + pyruvate  (intracellular)
   Genes: HPGAM_05710 or HPGAM_05715 or HPGAM_05720 or HPGAM_05725

10. ATP:pyruvate 2-O-phosphotransferase (MNXR4545_i), EC 2.7.1.40
   pyruvate + ATP <-> H(+) + ADP + phosphoenolpyruvate  (intracellular)
   Genes: HPGAM_01130 or HPGAM_00640

11. 2-phospho-D-glycerate hydro-lyase (phosphoenolpyruvate-forming) (MNXR1898_i), EC 4.2.1.11
   H2O + phosphoenolpyruvate <-> 2-phospho-D-glycerate  (intracellular)
   Genes: HPGAM_00800

12. 2-Phospho-D-glycerate 2,3-phosphomutase (MNXR4195_i), EC 5.4.2.1, 5.4.2.4
   3-phospho-D-glycerate <-> 2-phospho-D-glycerate  (intracellular)
   Genes: HPGAM_05045

13. D-Fructose-1,6-bisphosphate 1-phosphohydrolase (MNXR39683_i), EC 3.1.3.11
   H2O + D-fructofuranose 1,6-bisphosphate(4-) <-> beta-D-fructofuranose 6-phosphate(2-) + phosphate  (intracellular)
   Genes: HPGAM_08185

14. alpha-D-Glucose 6-phosphate ketol-isomerase (MNXR35757_i), EC 5.3.1.9
   beta-D-fructofuranose 6-phosphate(2-) <-> alpha-D-glucose 6-phosphate(2-)  (intracellular)
   Genes: HPGAM_06025

15. alpha-D-Glucose 1-phosphate 1,6-phosphomutase (MNXR34277_i), EC 5.4.2.10, 5.4.2.2, 5.4.2.5, 5.4.2.6, 5.4.2.8
   alpha-D-glucose 6-phosphate(2-) <-> alpha-D-glucose 1-phosphate(2-)  (intracellular)
   Genes: HPGAM_06600

16. alpha-D-Glucose 6-phosphate ketol-isomerase (MNXR6501_i), EC 5.1.3.15, 5.3.1.9
   alpha-D-glucose 6-phosphate(2-) <-> beta-D-glucose 6-phosphate(2-)  (intracellular)
   Genes: HPGAM_06025

17. D-glucose-6-phosphate aldose-ketose-isomerase (MNXR31472_i), EC 5.3.1.9
   beta-D-fructofuranose 6-phosphate(2-) <-> beta-D-glucose 6-phosphate(2-)  (intracellular)
   Genes: HPGAM_06025

18. ATP:beta-D-glucose 6-phosphotransferase (MNXR5673_i), EC 2.7.1.1, 2.7.1.2
   H(+) + beta-D-glucose 6-phosphate(2-) + ADP <-> beta-D-glucose + ATP  (intracellular)
   Genes: HPGAM_05670

19. Polyphosphate:D-glucose 6-phosphotransferase (MNXR14975_i), EC 2.7.1.63
   beta-D-glucose + an oligophosphate <-> an oligophosphate + beta-D-glucose 6-phosphate(2-)  (intracellular)
   Genes: HPGAM_05670

20. Polyphosphate:D-glucose 6-phosphotransferase (MNXR14977_i), EC 2.7.1.63
   an oligophosphate + alpha-D-glucose <-> an oligophosphate + alpha-D-glucose 6-phosphate(2-)  (intracellular)
   Genes: HPGAM_05670

21. ATP:alpha-D-glucose 6-phosphotransferase (MNXR14890_i), EC 2.7.1.1, 2.7.1.2
   H(+) + alpha-D-glucose 6-phosphate(2-) + ADP <-> ATP + alpha-D-glucose  (intracellular)
   Genes: HPGAM_05670

22. alpha-D-Glucose 6-phosphate phosphohydrolase (MNXR14892_i), EC 3.1.3.9
   H2O + alpha-D-glucose 6-phosphate(2-) <-> phosphate + alpha-D-glucose  (intracellular)
   Genes: HPGAM_05670

23. ADP:D-glucose 6-phosphotransferase (MNXR18584_i), EC 2.7.1.147
   H(+) + AMP + alpha-D-glucose 6-phosphate(2-) <-> ADP + alpha-D-glucose  (intracellular)
   Genes: HPGAM_05670

24. ADP:D-glucose 6-phosphotransferase (MNXR18585_i), EC 2.7.1.147
   H(+) + AMP + beta-D-glucose 6-phosphate(2-) <-> beta-D-glucose + ADP  (intracellular)
   Genes: HPGAM_05670

25. ATP:D-fructose-6-phosphate 1-phosphotransferase (MNXR39694_i), EC 2.7.1.11
   H(+) + D-fructofuranose 1,6-bisphosphate(4-) + ADP <-> ATP + beta-D-fructofuranose 6-phosphate(2-)  (intracellular)
   Genes: HPGAM_08185

26. ADP:D-fructose-6-phosphate 1-phosphotransferase (MNXR39702_i), EC 2.7.1.146
   H(+) + AMP + D-fructofuranose 1,6-bisphosphate(4-) <-> ADP + beta-D-fructofuranose 6-phosphate(2-)  (intracellular)
   Genes: HPGAM_08185

27. ATP:3-phospho-D-glycerate 1-phosphotransferase (MNXR4189_i), EC 2.7.2.3
   3-phosphonato-D-glyceroyl phosphate(4-) + ADP <-> 3-phospho-D-glycerate + ATP  (intracellular)
   Genes: HPGAM_06955

Genes: HPGAM_00910, HPGAM_00800, HPGAM_05045, HPGAM_04755, HPGAM_06960, HPGAM_00990, HPGAM_08185, HPGAM_06025, HPGAM_06600, HPGAM_05670, HPGAM_06955, HPGAM_05710, HPGAM_05715, HPGAM_05720, HPGAM_05725, HPGAM_01130, HPGAM_00640, HPGAM_03030, HPGAM_03035, HPGAM_03040, HPGAM_03045